Alanine and aspartate metabolism in Roseburia inulinivorans DSM 16841
Subsystem of AGORA 1.03 Roseburia inulinivorans DSM 16841, a genome-scale metabolic model of Roseburia inulinivorans DSM 16841. It holds 10 reactions and 12 genes.

1. Alanine glyoxylate aminotransferase (irreversible), EC 2.6.1.44
   L-alanine + glyoxylate => Glycine + pyruvate  (cytosol)
   Genes: 622312.4.peg.2599

2. Alanine Racemase, EC 5.1.1.1
   L-alanine <=> D-alanine  (cytosol)
   Genes: 622312.4.peg.3396

3. D-alanine--D-alanine ligase (EC 6.3.2.4)
   2 D-alanine + ATP => ADP + D-Alanyl-D-alanine + H+ + phosphate  (cytosol)
   Genes: 622312.4.peg.1922

4. Argininosuccinate Lyase, EC 4.3.2.1
   N(omega)-(L-Arginino)succinate <=> L-argininium(1+) + Fumarate  (cytosol)
   Genes: 622312.4.peg.2455 or 622312.4.peg.2769

5. argininosuccinate synthase, reversible
   L-aspartate(1-) + ATP + L-citrulline <=> AMP + N(omega)-(L-Arginino)succinate + H+ + Diphosphate  (cytosol)
   Genes: 622312.4.peg.3776

6. Asparagine Synthase (Glutamine-Hydrolysing), EC 6.3.5.4
   L-aspartate(1-) + ATP + L-glutamine + H2O => AMP + L-asparagine + L-glutamate(1-) + H+ + Diphosphate  (cytosol)
   Genes: 622312.4.peg.3532

7. L-Asparagine Amidohydrolase / Cyanoamino Acid Metabolism / Nitrogen Metabolism Ec:3.5.1.1 Ec:3.5.1.38
   L-asparagine + H2O => L-aspartate(1-) + Ammonium  (cytosol)
   Genes: 622312.4.peg.1095

8. asparagine synthetase, EC 6.3.1.1, 6.3.5.4
   L-aspartate(1-) + ATP + Ammonium => AMP + L-asparagine + H+ + Diphosphate  (cytosol)
   Genes: 622312.4.peg.1601

9. L-aspartase, EC 4.3.1.1
   L-aspartate(1-) => Fumarate + Ammonium  (cytosol)
   Genes: 622312.4.peg.2725

10. Aspartate Transaminase, EC 2.6.1.1
   2-Oxoglutarate + L-aspartate(1-) <=> L-glutamate(1-) + Oxaloacetate  (cytosol)
   Genes: 622312.4.peg.2084 or 622312.4.peg.2159